iRR1083 (opencobra/m_model_collection): Transport
Organism: Salmonella enterica subsp. enterica serovar Typhimurium str. LT2
175 reactions and 220 genes.
The model file names no subsystems; reactions are grouped by the subsystem or pathway that their identifiers have in BiGG, VMH, KEGG or MetaCyc, so a group may be only a fragment of its pathway.

1. 2 phosphoglycerate transport via phosphate antiport
   Phosphate [cytosol] + D Glycerate 2 phosphate [extra_organism] → D Glycerate 2 phosphate [cytosol] + Phosphate [extra_organism]
   Genes: pgtP [STM2399]

2. 3 phosphoglycerate transport via phosphate antiport
   Phosphate [cytosol] + 3 Phospho D glycerate [extra_organism] → 3 Phospho D glycerate [cytosol] + Phosphate [extra_organism]
   Genes: pgtP [STM2399]

3. 4 Hydroxyphenylacetate via proton symport
   H [extra_organism] + 4 Hydroxyphenylacetate [extra_organism] ⇌ 4 Hydroxyphenylacetate [cytosol] + H [cytosol]
   Genes: hpaX [STM1107]

4. acetate transport in via protonsodium symport
   Acetate [extra_organism] + Sodium [extra_organism] → Acetate [cytosol] + Sodium [cytosol]
   Genes: yjcG [STM4273]

5. acetate transport inout via proton symport
   H [extra_organism] + Acetate [extra_organism] ⇌ Acetate [cytosol] + H [cytosol]

6. adenosine transport in via proton symport
   Adenosine [extra_organism] + H [extra_organism] → H [cytosol] + Adenosine [cytosol]
   Genes: xapB [STM2421] or nupG [STM3113] or nupC [STM2409]

7. 2 Aminoethylphosphonate transport via ABC system
   2 Aminoethyl phosphonate [extra_organism] + H2O [cytosol] + ATP [cytosol] → Phosphate [cytosol] + H [cytosol] + ADP [cytosol] + 2 Aminoethyl phosphonate [cytosol]
   Genes: phnS [STM0429] and phnT [STM0428] and phnU [STM0427] and phnV [STM0426]

8. 2 oxoglutarate transport in via proton symport
   2 Oxoglutarate [extra_organism] + H [extra_organism] → 2 Oxoglutarate [cytosol] + H [cytosol]
   Genes: kgtP [STM2654]

9. D alanine transport in via proton symport
   D Alanine [extra_organism] + H [extra_organism] → D Alanine [cytosol] + H [cytosol]
   Genes: cycA [STM4398]

10. L alanine transport via ABC system
   H2O [cytosol] + L Alanine [extra_organism] + ATP [cytosol] → Phosphate [cytosol] + L Alanine [cytosol] + H [cytosol] + ADP [cytosol]
   Genes: livF [STM3560] and livG [STM3561] and livH [STM3563] and livJ [STM3567] and livM [STM3562]

11. allantoin transport inout via proton symport
   H [extra_organism] + Allantoin [extra_organism] ⇌ Allantoin [cytosol] + H [cytosol]
   Genes: allP [STM0522]

12. ampicillin efflux transport
   H [extra_organism] + ampicillin [cytosol] → ampicillin [extra_organism] + H [cytosol]
   Genes: acrA [STM0476] and acrB [STM0475] and tolC [STM3186]

13. L arabinose transport via proton symport
   H [extra_organism] + L Arabinose [extra_organism] ⇌ L Arabinose [cytosol] + H [cytosol]
   Genes: araE [STM3016]

14. L asparagine transport in via proton symport
   H [extra_organism] + L Asparagine [extra_organism] → L Asparagine [cytosol] + H [cytosol]
   Genes: ansP [STM1584]

15. D Aspartic Acid transport reatcion
   D Aspartate [extra_organism] ⇌ D Aspartate [cytosol]

16. L aspartate transport via ABC system, EC 3.6.3.21
   L Aspartate [extra_organism] + H2O [cytosol] + ATP [cytosol] → Phosphate [cytosol] + H [cytosol] + ADP [cytosol] + L Aspartate [cytosol]
   Genes: gltI [STM0665] and gltJ [STM0664] and gltK [STM0663] and gltL [STM0662]

17. Cobinamide transport via ABC system, EC 3.6.3.33
   H2O [cytosol] + ATP [cytosol] + Cobinamide [extra_organism] → Cobinamide [cytosol] + H [cytosol] + ADP [cytosol] + Phosphate [cytosol]
   Genes: btuB [STM4130] and btuC [STM1340] and btuD [STM1342] and btuF [STM0206]

18. cefotaxime efflux transport
   cefotaxime [cytosol] + H [extra_organism] → H [cytosol] + cefotaxime [extra_organism]
   Genes: acrA [STM0476] and acrB [STM0475] and tolC [STM3186]

19. L Citrulline transport in via proton symport
   L Citrulline [extra_organism] + H [extra_organism] → H [cytosol] + L Citrulline [cytosol]

20. cobalt transport inout via permease no H
   Co2 [cytosol] ⇌ Co2 [extra_organism]
   Genes: corA [STM3952]

21. cytosine transport in via proton symport
   H [extra_organism] + Cytosine [extra_organism] → Cytosine [cytosol] + H [cytosol]
   Genes: STM3333

22. cytidine transport in via proton symport
   Cytidine [extra_organism] + H [extra_organism] → H [cytosol] + Cytidine [cytosol]
   Genes: xapB [STM2421] or nupG [STM3113] or nupC [STM2409]

23. chloride ion transport out via antiport
   H [cytosol] + 2 Chloride [extra_organism] → 2 Chloride [cytosol] + H [extra_organism]
   Genes: yadQ [STM0203] or STM1490

24. Copper export via ATPase, EC 3.6.3, 3.6.3.4
   H2O [cytosol] + Cu2 [cytosol] + ATP [cytosol] → Phosphate [cytosol] + H [cytosol] + ADP [cytosol] + Cu2 [extra_organism]
   Genes: STM0353

25. Dodecanoate transport via proton symport
   dodecanoate C120 [extra_organism] + H [extra_organism] → H [cytosol] + dodecanoate C120 [cytosol]
   Genes: fadL [STM2391]

26. 2 dehydro 3 deoxy D gluconate transport via proton symport reversible
   H [extra_organism] + 2 Dehydro 3 deoxy D gluconate [extra_organism] ⇌ 2 Dehydro 3 deoxy D gluconate [cytosol] + H [cytosol]
   Genes: kdgT [STM0161] or STM0651

27. Dihydroxyacetone transport via facilitated diffusion
   Dihydroxyacetone [extra_organism] ⇌ Dihydroxyacetone [cytosol]

28. Dipeptide transport via ABC system ala asp
   H2O [cytosol] + ATP [cytosol] + ala L asp L [extra_organism] → ala L asp L [cytosol] + Phosphate [cytosol] + H [cytosol] + ADP [cytosol]
   Genes: oppD [STM1743]

29. Dipeptide transport via ABC system gly glu
   H2O [cytosol] + gly glu L [extra_organism] + ATP [cytosol] → Phosphate [cytosol] + H [cytosol] + ADP [cytosol] + gly glu L [cytosol]
   Genes: oppD [STM1743]

30. Dipeptide transport via ABC system gly met
   H2O [cytosol] + ATP [cytosol] + Gly Met [extra_organism] → H [cytosol] + Gly Met [cytosol] + ADP [cytosol] + Phosphate [cytosol]
   Genes: oppD [STM1743]

31. Dipeptide transport via ABC system met ala
   H2O [cytosol] + met L ala L [extra_organism] + ATP [cytosol] → Phosphate [cytosol] + met L ala L [cytosol] + H [cytosol] + ADP [cytosol]
   Genes: oppD [STM1743]

32. Dipeptide transport via ABC system gly asp
   H2O [cytosol] + gly asp L [extra_organism] + ATP [cytosol] → Phosphate [cytosol] + H [cytosol] + ADP [cytosol] + gly asp L [cytosol]
   Genes: oppD [STM1743]

33. Dipeptide transport via ABC system gly pro L
   H2O [cytosol] + gly pro L [extra_organism] + ATP [cytosol] → gly pro L [cytosol] + H [cytosol] + ADP [cytosol] + Phosphate [cytosol]
   Genes: oppD [STM1743]

34. Dipeptide transport via ABC system cgly
   H2O [cytosol] + ATP [cytosol] + Cys Gly [extra_organism] → Cys Gly [cytosol] + H [cytosol] + ADP [cytosol] + Phosphate [cytosol]
   Genes: oppD [STM1743]

35. Dipeptide transport via ABC system ala gln
   H2O [cytosol] + Ala Gln [extra_organism] + ATP [cytosol] → Phosphate [cytosol] + H [cytosol] + ADP [cytosol] + Ala Gln [cytosol]
   Genes: oppD [STM1743]

36. Dipeptide transport via ABC system ala glu
   ala L glu L [extra_organism] + H2O [cytosol] + ATP [cytosol] → Phosphate [cytosol] + H [cytosol] + ADP [cytosol] + ala L glu L [cytosol]
   Genes: oppD [STM1743]

37. Dipeptide transport via ABC system ala gly
   H2O [cytosol] + L alanylglycine [extra_organism] + ATP [cytosol] → Phosphate [cytosol] + H [cytosol] + ADP [cytosol] + L alanylglycine [cytosol]
   Genes: oppD [STM1743]

38. Dipeptide transport via ABC system ala his
   H2O [cytosol] + ATP [cytosol] + Ala His [extra_organism] → Ala His [cytosol] + Phosphate [cytosol] + H [cytosol] + ADP [cytosol]
   Genes: oppD [STM1743]

39. Dipeptide transport via ABC system ala leu
   Ala Leu [extra_organism] + H2O [cytosol] + ATP [cytosol] → Phosphate [cytosol] + H [cytosol] + ADP [cytosol] + Ala Leu [cytosol]
   Genes: oppD [STM1743]

40. Dipeptide transport via ABC system ala thr
   ala L Thr L [extra_organism] + H2O [cytosol] + ATP [cytosol] → Phosphate [cytosol] + H [cytosol] + ADP [cytosol] + ala L Thr L [cytosol]
   Genes: oppD [STM1743]

41. Dipeptide transport via ABC system gly asn
   H2O [cytosol] + ATP [cytosol] + gly asn L [extra_organism] → gly asn L [cytosol] + H [cytosol] + ADP [cytosol] + Phosphate [cytosol]
   Genes: oppD [STM1743]

42. Dipeptide transport via ABC system gly gln
   H2O [cytosol] + Gly Gln [extra_organism] + ATP [cytosol] → ADP [cytosol] + Phosphate [cytosol] + H [cytosol] + Gly Gln [cytosol]
   Genes: oppD [STM1743]

43. deoxyribose transport via proton symport
   H [extra_organism] + Deoxyribose [extra_organism] ⇌ Deoxyribose [cytosol] + H [cytosol]
   Genes: STM3792

44. ethanolamine transport inout via proton symport
   H [extra_organism] + Ethanolamine [extra_organism] ⇌ Ethanolamine [cytosol] + H [cytosol]
   Genes: eutH [STM2460]

45. ethanol transporter
   H [extra_organism] + Ethanol [extra_organism] ⇌ Ethanol [cytosol] + H [cytosol]

46. Fructose 6 phosphate transport via phosphate antiport
   2 Phosphate [cytosol] + D Fructose 6 phosphate [extra_organism] → D Fructose 6 phosphate [cytosol] + 2 Phosphate [extra_organism]
   Genes: uhpT [STM3787]

47. formate dehydrogenase quinone 8 2 protons
   Ubiquinone 8 [cytosol] + Formate [extra_organism] + 2 H [cytosol] → Ubiquinol 8 [cytosol] + H [extra_organism] + CO2 [extra_organism]
   Genes: (fdoI [STM4035] and fdoH [STM4036] and fdoG [STM4037]) or (fdnI [STM1568] and fdnH [STM1569] and fdnG [STM1570])

48. iron II transport via ABC system
   H2O [cytosol] + Fe2 [extra_organism] + ATP [cytosol] → Phosphate [cytosol] + Fe2 [cytosol] + H [cytosol] + ADP [cytosol]
   Genes: feoB [STM3506]

49. ferrichrome transport via ABC system
   H2O [cytosol] + ATP [cytosol] + Ferrichrome [extra_organism] → Ferrichrome [cytosol] + Phosphate [cytosol] + H [cytosol] + ADP [cytosol]
   Genes: fhuB [STM0194] and fhuC [STM0192] and fhuD [STM0193]

50. fumarate transport in via proton symport 3 h
   3 H [extra_organism] + Fumarate [extra_organism] → Fumarate [cytosol] + 3 H [cytosol]
   Genes: STM3599 or dcuA [STM4325] or dcuB [STM4301] or dcuC [STM0627]

51. dicarboyxlic acid transporter succinatefumarate
   Succinate [cytosol] + Fumarate [extra_organism] ⇌ Fumarate [cytosol] + Succinate [extra_organism]
   Genes: STM3599 or dcuC [STM0627] or dcuA [STM4325] or dcuB [STM4301]

52. Glucose 6 phosphate transport via phosphate antiport
   2 Phosphate [cytosol] + D Glucose 6 phosphate [extra_organism] → D Glucose 6 phosphate [cytosol] + 2 Phosphate [extra_organism]
   Genes: uhpT [STM3787]

53. 4 aminobutyrate transport in via proton symport
   H [extra_organism] + 4 Aminobutanoate [extra_organism] → 4 Aminobutanoate [cytosol] + H [cytosol]
   Genes: gabP [STM2793]

54. galactonate transport inout via proton symport
   D Galactonate [extra_organism] + H [extra_organism] ⇌ D Galactonate [cytosol] + H [cytosol]
   Genes: dgoT [STM3827]

55. galactarate transport in via proton symport
   D Galactarate [extra_organism] + H [extra_organism] → H [cytosol] + D Galactarate [cytosol]

56. D galactose transport via ABC system, EC 3.6.3.17
   H2O [cytosol] + ATP [cytosol] + D Galactose [extra_organism] → D Galactose [cytosol] + H [cytosol] + ADP [cytosol] + Phosphate [cytosol]
   Genes: mglA [STM2189] and mglB [STM2190] and mglC [STM2188]

57. D galactose transport in via proton symport
   H [extra_organism] + D Galactose [extra_organism] → D Galactose [cytosol] + H [cytosol]
   Genes: galP [STM3091]

58. D gluconate transport via proton symport reversible
   H [extra_organism] + D Gluconate [extra_organism] ⇌ H [cytosol] + D Gluconate [cytosol]
   Genes: gntU [STM3541] or gntT [STM3512] or idnT [STM4482]

59. glucarate transport inout via proton symport
   H [extra_organism] + D Glucarate [extra_organism] ⇌ D Glucarate [cytosol] + H [cytosol]
   Genes: gudT [STM2962]

60. glucuronate transport in via proton symport
   D Glucuronate [extra_organism] + H [extra_organism] → D Glucuronate [cytosol] + H [cytosol]
   Genes: STM3134 or kdgT [STM0161]

61. L glutamine transport via ABC system, EC 3.6.3.21
   H2O [cytosol] + ATP [cytosol] + L Glutamine [extra_organism] → Phosphate [cytosol] + L Glutamine [cytosol] + H [cytosol] + ADP [cytosol]
   Genes: glnH [STM0830] and glnP [STM0829] and glnQ [STM0828]

62. D glutamate transport in via sodium symport
   D Glutamate [extra_organism] + Sodium [extra_organism] → D Glutamate [cytosol] + Sodium [cytosol]
   Genes: gltS [STM3746]

63. L glutamate transport via ABC system, EC 3.6.3.21
   H2O [cytosol] + ATP [cytosol] + L Glutamate [extra_organism] → L Glutamate [cytosol] + Phosphate [cytosol] + H [cytosol] + ADP [cytosol]
   Genes: gltI [STM0665] and gltJ [STM0664] and gltK [STM0663] and gltL [STM0662]

64. Naglutamate symport
   L Glutamate [extra_organism] + Sodium [extra_organism] → L Glutamate [cytosol] + Sodium [cytosol]
   Genes: gltS [STM3746]

65. glycine betaine transport via ABC system
   H2O [cytosol] + Glycine betaine [extra_organism] + ATP [cytosol] → Phosphate [cytosol] + Glycine betaine [cytosol] + H [cytosol] + ADP [cytosol]
   Genes: proV [STM2809] and proW [STM2810] and proX [STM2811]

66. betaine glycine betaine transport inout via proton symport
   Glycine betaine [extra_organism] + H [extra_organism] ⇌ Glycine betaine [cytosol] + H [cytosol]
   Genes: proP [STM4290]

67. sn Glycerol 3 phosphate transport via ABC system, EC 3.6.3.20
   H2O [cytosol] + ATP [cytosol] + sn Glycerol 3 phosphate [extra_organism] → sn Glycerol 3 phosphate [cytosol] + Phosphate [cytosol] + H [cytosol] + ADP [cytosol]
   Genes: ugpA [STM3556] and ugpB [STM3557] and ugpC [STM3554] and ugpE [STM3555]

68. Glycerol 3 phosphate phosphate antiporter
   Phosphate [cytosol] + sn Glycerol 3 phosphate [extra_organism] → sn Glycerol 3 phosphate [cytosol] + Phosphate [extra_organism]
   Genes: glpT [STM2283]

69. Glyceric acid transporter
   R Glycerate [extra_organism] ⇌ R Glycerate [cytosol]

70. glycerol transport inout via diffusion reversible
   Glycerol [cytosol] ⇌ Glycerol [extra_organism]
   Genes: glpF [STM4087]

71. Glutathione export via ABC system
   H2O [cytosol] + Reduced glutathione [cytosol] + ATP [cytosol] → ADP [cytosol] + Phosphate [cytosol] + H [cytosol] + Reduced glutathione [extra_organism]
   Genes: cydC [STM0956] and cydD [STM0957]

72. Guanine transport
   Guanine [extra_organism] → Guanine [cytosol]

73. H2O transport via diffusion
   H2O [extra_organism] ⇌ H2O [cytosol]

74. Hexadecanoate transport via proton symport
   hexadecanoate n C160 [extra_organism] + H [extra_organism] → hexadecanoate n C160 [cytosol] + H [cytosol]
   Genes: fadL [STM2391]

75. L histidine transport via ABC system, EC 3.6.3.21
   L Histidine [extra_organism] + H2O [cytosol] + ATP [cytosol] → Phosphate [cytosol] + H [cytosol] + ADP [cytosol] + L Histidine [cytosol]
   Genes: hisJ [STM2354] and hisM [STM2352] and hisP [STM2351] and hisQ [STM2353]

76. Homoserine efflux
   H [extra_organism] + L Homoserine [cytosol] → L Homoserine [extra_organism] + H [cytosol]
   Genes: rthB [STM3960]

77. L idonate transport via proton symport reversible
   L Idonate [extra_organism] + H [extra_organism] ⇌ H [cytosol] + L Idonate [cytosol]
   Genes: idnT [STM4482]

78. L isoleucine transport via ABC system
   H2O [cytosol] + L Isoleucine [extra_organism] + ATP [cytosol] → Phosphate [cytosol] + H [cytosol] + ADP [cytosol] + L Isoleucine [cytosol]
   Genes: livF [STM3560] and livG [STM3561] and livH [STM3563] and livJ [STM3567] and livM [STM3562]

79. Indole transport via proton symport reversible
   Indole [extra_organism] + H [extra_organism] ⇌ H [cytosol] + Indole [cytosol]
   Genes: mtr [STM3279]

80. inositol transport in via proton symport
   myo Inositol [extra_organism] + H [extra_organism] → myo Inositol [cytosol] + H [cytosol]

81. inosine transport in via proton symport
   Inosine [extra_organism] + H [extra_organism] → H [cytosol] + Inosine [cytosol]
   Genes: xapB [STM2421] or nupG [STM3113]

82. potassium transport via ABC system, EC 3.6.3.10, 3.6.3.12
   H2O [cytosol] + K [extra_organism] + ATP [cytosol] → ADP [cytosol] + Phosphate [cytosol] + H [cytosol] + K [cytosol]
   Genes: kdpC [STM0704] and kdpB [STM0705] and kdpA [STM0706]

83. potassium irreversible transport via proton symporter
   K [extra_organism] + H [extra_organism] → H [cytosol] + K [cytosol]
   Genes: kup [STM3880] or (trkA [STM3409] and trkH [STM3986])

84. L leucine transport via ABC system
   H2O [cytosol] + ATP [cytosol] + L Leucine [extra_organism] → L Leucine [cytosol] + Phosphate [cytosol] + H [cytosol] + ADP [cytosol]
   Genes: (livF [STM3560] and livG [STM3561] and livH [STM3563] and livJ [STM3567] and livM [STM3562]) or (livF [STM3560] and livG [STM3561] and livH [STM3563] and livK [STM3564] and livM [STM3562])

85. L Lyxose transporter
   H [extra_organism] + L Lyxose [extra_organism] → L Lyxose [cytosol] + H [cytosol]
   Genes: rhaT [STM4050]

86. Lipopolysaccharide core translocase
   lipopolysaccharide core in salmonella [cytosol] → lipopolysaccharide core in salmonella [extra_organism]

87. LPS O antigen Attachment O5
   lipopolysaccharide core in salmonella [extra_organism] + o antigen Salmonella typhimurium [extra_organism] → Undecaprenyl diphosphate [cytosol] + H [extra_organism] + Lipopolysaccharide O5 Salmonella [extra_organism]
   Genes: rfaL [STM3713]

88. maltohexaose transport via ABC system
   Maltohexaose [extra_organism] + H2O [cytosol] + ATP [cytosol] → Phosphate [cytosol] + H [cytosol] + ADP [cytosol] + Maltohexaose [cytosol]
   Genes: malE [STM4229] and malF [STM4228] and malG [STM4227] and malK [STM4230]

89. Maltotriose transport via ABC system, EC 3.6.3
   H2O [cytosol] + Maltotriose [extra_organism] + ATP [cytosol] → ADP [cytosol] + Phosphate [cytosol] + H [cytosol] + Maltotriose [cytosol]
   Genes: malE [STM4229] and malF [STM4228] and malG [STM4227] and malK [STM4230]

90. maltose transport via ABC system, EC 3.6.3.19
   H2O [cytosol] + Maltose [extra_organism] + ATP [cytosol] → ADP [cytosol] + Phosphate [cytosol] + H [cytosol] + Maltose [cytosol]
   Genes: malE [STM4229] and malF [STM4228] and malG [STM4227] and malK [STM4230]

91. D methionine transport via ABC system
   H2O [cytosol] + D Methionine [extra_organism] + ATP [cytosol] → ADP [cytosol] + Phosphate [cytosol] + H [cytosol] + D Methionine [cytosol]
   Genes: yaeE [STM0246] and abc [STM0247] and yaeC [STM0245]

92. L methionine R oxide transport via ABC system
   H2O [cytosol] + L methionine R oxide [extra_organism] + ATP [cytosol] → Phosphate [cytosol] + H [cytosol] + ADP [cytosol] + L methionine R oxide [cytosol]

93. L methionine S oxide transport via ABC system
   H2O [cytosol] + ATP [cytosol] + L Methionine S oxide [extra_organism] → L Methionine S oxide [cytosol] + Phosphate [cytosol] + H [cytosol] + ADP [cytosol]

94. L methionine transport via ABC system
   H2O [cytosol] + L Methionine [extra_organism] + ATP [cytosol] → ADP [cytosol] + Phosphate [cytosol] + H [cytosol] + L Methionine [cytosol]
   Genes: yaeE [STM0246] and abc [STM0247] and yaeC [STM0245]

95. Nitrous oxide transport via diffusion
   Nitrous oxide [extra_organism] ⇌ Nitrous oxide [cytosol]

96. NADH dehydrogenase ubiquinone 8 3 protons
   Ubiquinone 8 [cytosol] + 4 H [cytosol] + Nicotinamide adenine dinucleotide reduced [cytosol] → Ubiquinol 8 [cytosol] + Nicotinamide adenine dinucleotide [cytosol] + 3 H [extra_organism]
   Genes: nuoN [STM2316] and nuoM [STM2317] and nuoL [STM2318] and nuoK [STM2319] and nuoJ [STM2320] and nuoI [STM2321] and nuoH [STM2322] and nuoG [STM2323] and nuoF [STM2324] and nuoE [STM2325] and nuoC [STM2326] and nuoB [STM2327] and nuoA [STM2328]

97. sodium proton antiporter HNA is 2
   Sodium [cytosol] + 2 H [extra_organism] → 2 H [cytosol] + Sodium [extra_organism]
   Genes: nhaA [STM0039]

98. Nicotinamide transport
   Nicotinamide [extra_organism] → Nicotinamide [cytosol]

99. Nitrate reductase Ubiquinol 8
   Nitrate [extra_organism] + Ubiquinol 8 [cytosol] → Ubiquinone 8 [cytosol] + Nitrite [extra_organism] + H2O [extra_organism]
   Genes: napA [STM2259] and napB [STM2256] and napC [STM2255] and napD [STM2260] and napG [STM2258] and napH [STM2257]

100. Nitrite reductase Menaquinol 8
   3 Menaquinol 8 [cytosol] + Nitrite [extra_organism] + 2 H [extra_organism] → Ammonium [extra_organism] + 3 Menaquinone 8 [cytosol] + 2 H2O [extra_organism]
   Genes: nrfA [STM4277] and nrfB [STM4278] and nrfC [STM4279] and nrfD [STM4280]

101. formate dehydrogenase menaquinone 8 2 protons
   Menaquinone 8 [cytosol] + 2 H [cytosol] + Formate [extra_organism] → Menaquinol 8 [cytosol] + H [extra_organism] + CO2 [extra_organism]
   Genes: (fdoI [STM4035] and fdoH [STM4036] and fdoG [STM4037]) or (fdnI [STM1568] and fdnH [STM1569] and fdnG [STM1570])

102. Nitrate reductase Menaquinol 8
   Menaquinol 8 [cytosol] + Nitrate [extra_organism] → Menaquinone 8 [cytosol] + Nitrite [extra_organism] + H2O [extra_organism]
   Genes: napA [STM2259] and napB [STM2256] and napC [STM2255] and napD [STM2260]

103. NADH dehydrogenase menaquinone 8 3 protons
   Menaquinone 8 [cytosol] + 4 H [cytosol] + Nicotinamide adenine dinucleotide reduced [cytosol] → Menaquinol 8 [cytosol] + Nicotinamide adenine dinucleotide [cytosol] + 3 H [extra_organism]
   Genes: nuoN [STM2316] and nuoM [STM2317] and nuoL [STM2318] and nuoK [STM2319] and nuoJ [STM2320] and nuoI [STM2321] and nuoH [STM2322] and nuoG [STM2323] and nuoF [STM2324] and nuoE [STM2325] and nuoC [STM2326] and nuoB [STM2327] and nuoA [STM2328]

104. Thiosulfate Reductase
   Menaquinol 8 [cytosol] + Thiosulfate [extra_organism] → Menaquinone 8 [cytosol] + Hydrogen sulfide [extra_organism] + Sulfite [extra_organism] + H [extra_organism]
   Genes: phsC [STM2063] and phsB [STM2064] and phsA [STM2065]

105. sulfate transport inout via proton symport
   H [extra_organism] + Sulfite [extra_organism] ⇌ Sulfite [cytosol] + H [cytosol]

106. Trithionate Reductase
   Menaquinol 8 [cytosol] + Trithionate [extra_organism] → Menaquinone 8 [cytosol] + 2 H [cytosol] + Thiosulfate [extra_organism] + Sulfite [extra_organism]
   Genes: ttrA [STM1383] and ttrC [STM1384] and ttrB [STM1385]

107. Thiosulfate Reductase
   2 Demethylmenaquinol 8 [cytosol] + Thiosulfate [extra_organism] → Hydrogen sulfide [extra_organism] + H [extra_organism] + Sulfite [extra_organism] + 2 Demethylmenaquinone 8 [cytosol]
   Genes: phsC [STM2063] and phsB [STM2064] and phsA [STM2065]

108. NADH dehydrogenase demethylmenaquinone 8 3 protons
   4 H [cytosol] + Nicotinamide adenine dinucleotide reduced [cytosol] + 2 Demethylmenaquinone 8 [cytosol] → 2 Demethylmenaquinol 8 [cytosol] + Nicotinamide adenine dinucleotide [cytosol] + 3 H [extra_organism]
   Genes: nuoN [STM2316] and nuoM [STM2317] and nuoL [STM2318] and nuoK [STM2319] and nuoJ [STM2320] and nuoI [STM2321] and nuoH [STM2322] and nuoG [STM2323] and nuoF [STM2324] and nuoE [STM2325] and nuoC [STM2326] and nuoB [STM2327] and nuoA [STM2328]

109. thiosulfate transport via ABC system, EC 3.6.3.25
   H2O [cytosol] + ATP [cytosol] + Thiosulfate [extra_organism] → Phosphate [cytosol] + Thiosulfate [cytosol] + H [cytosol] + ADP [cytosol]
   Genes: (cysA [STM2441] and cysP [STM2444] and cysU [STM2443] and cysW [STM2442]) or (cysA [STM2441] and cysU [STM2443] and cysW [STM2442] and sbp [STM4063])

110. Tetrathionate Reductase
   Menaquinol 8 [cytosol] + tetrathionate [extra_organism] → Menaquinone 8 [cytosol] + 2 H [cytosol] + 2 Thiosulfate [extra_organism]
   Genes: ttrA [STM1383] and ttrC [STM1384] and ttrB [STM1385]

111. Nitrite reductase Ubiquinol 8
   Nitrite [extra_organism] + 3 Ubiquinol 8 [cytosol] + 2 H [extra_organism] → 3 Ubiquinone 8 [cytosol] + Ammonium [extra_organism] + 2 H2O [extra_organism]
   Genes: nrfA [STM4277] and nrfB [STM4278] and nrfC [STM4279] and nrfD [STM4280]

112. nitrate transport in via nitrite antiport
   Nitrate [extra_organism] + Nitrite [cytosol] → Nitrite [extra_organism] + Nitrate [cytosol]
   Genes: narU [STM1576] or narK [STM1765]

113. Nitrix oxide transport by diffusion
   Nitric oxide NO [extra_organism] ⇌ Nitric oxide NO [cytosol]

114. O antigen unit O5 translocase
   Undecaprenyl diphosphate galactose rhamnose mannose abequose acetyl [cytosol] + H [extra_organism] → H [cytosol] + Undecaprenyl diphosphate galactose rhamnose mannose abequose acetyl [extra_organism]
   Genes: wzxE [STM3926]

115. O antigen synthesis
   30 Undecaprenyl diphosphate galactose rhamnose mannose abequose acetyl [extra_organism] → 29 Undecaprenyl diphosphate [cytosol] + 29 H [extra_organism] + o antigen Salmonella typhimurium [extra_organism]
   Genes: rfc [STM1332]

116. Octadecanoate transport via proton symport
   H [extra_organism] + octadecanoate n C180 [extra_organism] → octadecanoate n C180 [cytosol] + H [cytosol]
   Genes: fadL [STM2391]

117. Octadecenoate n C181 transport in via proton symport
   H [extra_organism] + octadecenoate n C181 [extra_organism] → H [cytosol] + octadecenoate n C181 [cytosol]
   Genes: fadL [STM2391]

118. Oxaloacetate Decarboxylase na pump
   2 Sodium [cytosol] + Oxaloacetate [cytosol] + H [extra_organism] → Pyruvate [cytosol] + CO2 [cytosol] + 2 Sodium [extra_organism]
   Genes: (oadB [STM3351] and oadA [STM3352] and oadG [STM3353]) or (STM0054 and STM0055 and STM0056)

119. Penicillin G efflux transport
   Penicillin G [cytosol] + H [extra_organism] → H [cytosol] + Penicillin G [extra_organism]
   Genes: acrA [STM0476] and acrB [STM0475] and tolC [STM3186]

120. Phosphoenolpyruvate transport via phosphate antiport
   Phosphate [cytosol] + Phosphoenolpyruvate [extra_organism] → Phosphoenolpyruvate [cytosol] + Phosphate [extra_organism]
   Genes: pgtP [STM2399]

121. N Acetyl D glucosamine transport via PEPPyr PTS
   N Acetyl D glucosamine [extra_organism] + Phosphoenolpyruvate [cytosol] → Pyruvate [cytosol] + N Acetyl D glucosamine 6 phosphate [cytosol]
   Genes: (nagE [STM0685] and ptsH [STM2431] and ptsI [STM2432]) or (crr [STM2433] and ptsG [STM1203] and ptsH [STM2431] and ptsI [STM2432])

122. L ascorbate transport via PEPPyr PTS
   Phosphoenolpyruvate [cytosol] + L Ascorbate [extra_organism] → Pyruvate [cytosol] + L ascorbate 6 phosphate [cytosol]
   Genes: ptsH [STM2431] and ptsI [STM2432] and ptxA [STM4385] and sgaB [STM4384] and sgaT [STM4383]

123. Chitobiose transport via PTS
   Phosphoenolpyruvate [cytosol] + Chitobiose [extra_organism] → Pyruvate [cytosol] + chitobiose 6 phosphate [cytosol]
   Genes: celC [STM1314] and celA [STM1312] and celB [STM1313] and ptsH [STM2431] and ptsI [STM2432]

124. D fructose transport via PEPPyr PTS
   D Fructose [extra_organism] + Phosphoenolpyruvate [cytosol] → D Fructose 1 phosphate [cytosol] + Pyruvate [cytosol]
   Genes: (fruA [STM2204] and fruF [STM2206] and ptsH [STM2431] and ptsI [STM2432]) or (STM3858 and fruF [STM2206] and ptsH [STM2431] and ptsI [STM2432])

125. Galactitol transport via PEPPyr PTS
   Phosphoenolpyruvate [cytosol] + Galactitol [extra_organism] → Pyruvate [cytosol] + Galactitol 1 phosphate [cytosol]
   Genes: STM3258 and STM3259 and STM3260 and ptsH [STM2431] and ptsI [STM2432]

126. D glucosamine transport via PEPPyr PTS
   Phosphoenolpyruvate [cytosol] + D Glucosamine [extra_organism] → Pyruvate [cytosol] + D Glucosamine 6 phosphate [cytosol]
   Genes: manX [STM1830] and manY [STM1831] and manZ [STM1832] and ptsH [STM2431] and ptsI [STM2432]

127. D glucose transport via PEPPyr PTS
   D Glucose [extra_organism] + Phosphoenolpyruvate [cytosol] → D Glucose 6 phosphate [cytosol] + Pyruvate [cytosol]
   Genes: (crr [STM2433] and ptsG [STM1203] and ptsH [STM2431] and ptsI [STM2432]) or (manX [STM1830] and manY [STM1831] and manZ [STM1832] and ptsH [STM2431] and ptsI [STM2432])

128. D mannose transport via PEPPyr PTS
   Phosphoenolpyruvate [cytosol] + D Mannose [extra_organism] → Pyruvate [cytosol] + D Mannose 6 phosphate [cytosol]
   Genes: (STM4537 and STM4538 and ptsH [STM2431] and ptsI [STM2432] and STM4535 and STM4536) or (manX [STM1830] and manY [STM1831] and manZ [STM1832] and ptsH [STM2431] and ptsI [STM2432]) or (STM0575 and STM0574 and ptsH [STM2431] and ptsI [STM2432] and STM0576 and STM0577)

129. mannitol transport via PEPPyr PTS
   Phosphoenolpyruvate [cytosol] + D Mannitol [extra_organism] → Pyruvate [cytosol] + D Mannitol 1 phosphate [cytosol]
   Genes: mtlA [STM3685] and ptsH [STM2431] and ptsI [STM2432]

130. phosphate transport via ABC system, EC 3.6.3.27
   H2O [cytosol] + ATP [cytosol] + Phosphate [extra_organism] → 2 Phosphate [cytosol] + H [cytosol] + ADP [cytosol]
   Genes: pstA [STM3855] and pstB [STM3854] and pstC [STM3856] and pstS [STM3857]

131. phosphate transport inout via proton symporter
   H [extra_organism] + Phosphate [extra_organism] → Phosphate [cytosol] + H [cytosol]
   Genes: pitA [STM3589]

132. 3 phenylpropionate transport via proton symport reversible
   Phenylpropanoate [extra_organism] + H [extra_organism] ⇌ H [cytosol] + Phenylpropanoate [cytosol]
   Genes: hcaT [STM2554]

133. L proline transport via ABC system
   H2O [cytosol] + L Proline [extra_organism] + ATP [cytosol] → Phosphate [cytosol] + H [cytosol] + ADP [cytosol] + L Proline [cytosol]
   Genes: proV [STM2809] and proW [STM2810] and proX [STM2811]

134. putrescine transport via ABC system, EC 3.6.3.31
   H2O [cytosol] + Putrescine [extra_organism] + ATP [cytosol] → Phosphate [cytosol] + H [cytosol] + ADP [cytosol] + Putrescine [cytosol]
   Genes: (potA [STM1226] and potB [STM1225] and potC [STM1223] and potD [STM1222]) or (potF [STM0877] and potG [STM0878] and potH [STM0879] and potI [STM0880])

135. D ribose transport via ABC system, EC 3.6.3.17
   H2O [cytosol] + ATP [cytosol] + D Ribose [extra_organism] → Phosphate [cytosol] + H [cytosol] + ADP [cytosol] + D Ribose [cytosol]
   Genes: rbsA [STM3882] and rbsB [STM3884] and rbsC [STM3883] and rbsD [STM3881]

136. Nicotinamide riboside transport
   N Ribosylnicotinamide [extra_organism] → N Ribosylnicotinamide [cytosol]
   Genes: pnuC [STM0757]

137. D serine transport inout via proton symport
   H [extra_organism] + D Serine [extra_organism] → D Serine [cytosol] + H [cytosol]
   Genes: cycA [STM4398]

138. L serine transport in via proton symport
   H [extra_organism] + L Serine [extra_organism] → L Serine [cytosol] + H [cytosol]
   Genes: tdcC [STM3243] or sdaC [STM2970]

139. sulfate transport in via proton symport
   H [extra_organism] + Sulfate [extra_organism] → H [cytosol] + Sulfate [cytosol]
   Genes: ychM [STM1781]

140. spermidine transport via ABC system, EC 3.6.3.31
   H2O [cytosol] + Spermidine [extra_organism] + ATP [cytosol] → ADP [cytosol] + Phosphate [cytosol] + H [cytosol] + Spermidine [cytosol]
   Genes: potA [STM1226] and potB [STM1225] and potC [STM1223] and potD [STM1222]

141. Succinate efflux via proton symport
   H [cytosol] + Succinate [cytosol] → Succinate [extra_organism] + H [extra_organism]
   Genes: dcuC [STM0627]

142. sulfate transport via ABC system, EC 3.6.3.25
   H2O [cytosol] + ATP [cytosol] + Sulfate [extra_organism] → Phosphate [cytosol] + H [cytosol] + ADP [cytosol] + Sulfate [cytosol]
   Genes: (cysA [STM2441] and cysU [STM2443] and cysW [STM2442] and sbp [STM4063]) or (cysA [STM2441] and cysP [STM2444] and cysU [STM2443] and cysW [STM2442])

143. NaD Tartrate symport
   D Tartrate [extra_organism] + Sodium [extra_organism] → Sodium [cytosol] + D Tartrate [cytosol]

144. NaL Tartrate symport
   L tartarate [extra_organism] + Sodium [extra_organism] → Sodium [cytosol] + L tartarate [cytosol]

145. tricarballylate transport in via proton symport
   tricarballylate [extra_organism] + H [extra_organism] → tricarballylate [cytosol] + H [cytosol]
   Genes: citA [STM0689]

146. thymidine transport in via proton symport
   H [extra_organism] + Thymidine [extra_organism] → Thymidine [cytosol] + H [cytosol]
   Genes: xapB [STM2421] or nupG [STM3113] or nupC [STM2409]

147. thiamine transport via ABC system
   H2O [cytosol] + ATP [cytosol] + Thiamin [extra_organism] → Thiamin [cytosol] + Phosphate [cytosol] + H [cytosol] + ADP [cytosol]
   Genes: tbpA [STM0108] and yabK [STM0107] and yabJ [STM0106]

148. L threonine transport in via proton symport
   H [extra_organism] + L Threonine [extra_organism] → L Threonine [cytosol] + H [cytosol]
   Genes: tdcC [STM3243]

149. Thymine secretion
   Thymine [cytosol] → Thymine [extra_organism]

150. Fatty acid tridecanoate transport by proton symport
   H [extra_organism] + Tridecanoate [extra_organism] → Tridecanoate [cytosol] + H [cytosol]
   Genes: fadL [STM2391]

151. L tryptophan transport in via proton symport
   L Tryptophan [extra_organism] + H [extra_organism] → H [cytosol] + L Tryptophan [cytosol]
   Genes: aroP [STM0150] or mtr [STM3279]

152. Tetradecanoate transport via proton symport
   H [extra_organism] + tetradecanoate C140 [extra_organism] → H [cytosol] + tetradecanoate C140 [cytosol]
   Genes: fadL [STM2391]

153. Trithionate Reductase
   Ubiquinol 8 [cytosol] + Trithionate [extra_organism] → Ubiquinone 8 [cytosol] + 2 H [cytosol] + Thiosulfate [extra_organism] + Sulfite [extra_organism]
   Genes: ttrA [STM1383] and ttrC [STM1384] and ttrB [STM1385]

154. Tetrathionate Reductase
   tetrathionate [extra_organism] + Ubiquinol 8 [cytosol] → Ubiquinone 8 [cytosol] + 2 H [cytosol] + 2 Thiosulfate [extra_organism]
   Genes: ttrA [STM1383] and ttrC [STM1384] and ttrB [STM1385]

155. L tyrosine transport in via proton symport
   H [extra_organism] + L Tyrosine [extra_organism] → H [cytosol] + L Tyrosine [cytosol]
   Genes: tyrP [STM1937] or aroP [STM0150]

156. L valine transport via ABC system
   H2O [cytosol] + ATP [cytosol] + L Valine [extra_organism] → ADP [cytosol] + Phosphate [cytosol] + H [cytosol] + L Valine [cytosol]
   Genes: livF [STM3560] and livG [STM3561] and livH [STM3563] and livJ [STM3567] and livM [STM3562]

157. xanthine transport in via proton symport
   Xanthine [extra_organism] + H [extra_organism] → H [cytosol] + Xanthine [cytosol]
   Genes: yicE [STM3747]

158. Xanthosine transport via proton symport
   H [extra_organism] + Xanthosine [extra_organism] → Xanthosine [cytosol] + H [cytosol]
   Genes: xapB [STM2421]

159. D xylose transport in via proton symport
   H [extra_organism] + D Xylose [extra_organism] → D Xylose [cytosol] + H [cytosol]
   Genes: STM4418

160. Arginineornithine antiporter
   L Arginine [extra_organism] + L Ornithine [cytosol] ⇌ L Arginine [cytosol] + L Ornithine [extra_organism]
   Genes: ydgI [STM1477]

161. L arginine transport out via proton antiport
   L Arginine [cytosol] + H [extra_organism] → H [cytosol] + L Arginine [extra_organism]
   Genes: yggA [STM3066]

162. chloramphenicol efflux transporter
   chloramphenicol [cytosol] + H [extra_organism] → chloramphenicol [extra_organism] + H [cytosol]
   Genes: acrA [STM0476] and acrB [STM0475] and tolC [STM3186]

163. chloramphenicol diffusion
   chloramphenicol [extra_organism] → chloramphenicol [cytosol]

164. ciprofloxacin efflux transport
   ciprofloxacin [cytosol] + H [extra_organism] → H [cytosol] + ciprofloxacin [extra_organism]
   Genes: acrA [STM0476] and acrB [STM0475] and tolC [STM3186]

165. ciprofloxacin diffusion
   ciprofloxacin [extra_organism] → ciprofloxacin [cytosol]

166. L cysteine transport via ABC system, EC 3.6.3.21
   H2O [cytosol] + L Cysteine [extra_organism] + ATP [cytosol] → Phosphate [cytosol] + H [cytosol] + ADP [cytosol] + L Cysteine [cytosol]

167. L cysteine export via ABC system
   H2O [cytosol] + ATP [cytosol] + L Cysteine [cytosol] → L Cysteine [extra_organism] + Phosphate [cytosol] + H [cytosol] + ADP [cytosol]
   Genes: cydC [STM0956] and cydD [STM0957]

168. fluoroquinolone deriv efflux transport
   H [extra_organism] + fluoroquinolone deriv [cytosol] → H [cytosol] + fluoroquinolone deriv [extra_organism]
   Genes: acrA [STM0476] and acrB [STM0475] and tolC [STM3186]

169. fluoroquinolone diffusion
   fluoroquinolone deriv [extra_organism] → fluoroquinolone deriv [cytosol]

170. magnesium transport inout via permease no H
   Mg [cytosol] ⇌ Mg [extra_organism]
   Genes: corA [STM3952]

171. Mg2 importing ATPase
   H2O [cytosol] + Mg [extra_organism] + ATP [cytosol] → Phosphate [cytosol] + H [cytosol] + ADP [cytosol] + Mg [cytosol]
   Genes: mgtA [STM4456] or mgtB [STM3763]

172. nickel transport via ABC system, EC 3.6.3.24
   Ni2 [extra_organism] + H2O [cytosol] + ATP [cytosol] → Phosphate [cytosol] + H [cytosol] + ADP [cytosol] + Ni2 [cytosol]
   Genes: STM1255 and STM1256 and STM1257 and STM1258 and STM1259

173. nickel transport inout via permease no H
   Ni2 [cytosol] ⇌ Ni2 [extra_organism]
   Genes: corA [STM3952]

174. uracil transport in via proton symport
   H [extra_organism] + Uracil [extra_organism] → H [cytosol] + Uracil [cytosol]
   Genes: uraA [STM2497]

175. uracil secretion
   Uracil [cytosol] → Uracil [extra_organism]